AGORA2 Rhodococcus equi ATCC 33707: Nitrogen metabolism
Organism: Rhodococcus equi ATCC 33707
6 reactions and 3 genes.

reaction | equation | compartment | EC | gene rule | PMID
carbamate hydro-lyase | Cyanate + H2O -> Carbamate | cytosol | 4.2.1.104 | g.26854.CDS.4517 | -
carbamate hydro-lyase | Carbamate + 2 H+ <-> CO2 + Ammonium | cytosol | 4.2.1.104 | g.26854.CDS.4517 | -
nitric oxide dioxygenase | NADH + 2 Nitric oxide + 2 O2 -> H+ + NAD+ + 2 Nitrate | cytosol | 1.14.12.17 | 525370.3.3589_87.peg | -
nitrate reductase NADH | H+ + NADH + Nitrate -> H2O + NAD+ + Nitrite | cytosol | 1.7.1.1 | 525370.3.3155_37.peg | -
nitrate reductase NADPH | H+ + NADPH + Nitrate -> H2O + NADP+ + Nitrite | cytosol | 1.7.1.3 | 525370.3.3155_37.peg | -
nitric oxide dioxygenase | NADPH + 2 Nitric oxide + 2 O2 -> H+ + NADP+ + 2 Nitrate | cytosol | 1.14.12.17 | 525370.3.3589_87.peg | -

Genes: g.26854.CDS.4517, 525370.3.3589_87.peg, 525370.3.3155_37.peg